Cardiolipin Biosynthesis CL(a-13:0/14:0/15:0/a-21:0) (SMP0309283)

Organism: Mus musculus
Category: Metabolite Pathway / Metabolic

Summary
Cardiolipin (CL) is an important component of the inner mitochondrial membrane where it constitutes about 20% of the total lipid composition. It is essential for the optimal function of numerous enzymes that are involved in mitochondrial energy metabolism (Wikipedia). Cardiolipin biosynthesis occurs mainly in the mitochondria, but there also exists an alternative synthesis route for CDP-diacylglycerol that takes place in the endoplasmic reticulum. This second route may supplement this pathway. All membrane-localized enzymes are coloured dark green in the image. First, dihydroxyacetone phosphate (or glycerone phosphate) from glycolysis is used by the cytosolic enzyme glycerol-3-phosphate dehydrogenase [NAD(+)] to synthesize sn-glycerol 3-phosphate. Second, the mitochondrial outer membrane enzyme glycerol-3-phosphate acyltransferase esterifies an acyl-group to the sn-1 position of sn-glycerol 3-phosphate to form 1-acyl-sn-glycerol 3-phosphate (lysophosphatidic acid or LPA). Third, the enzyme 1-acyl-sn-glycerol-3-phosphate acyltransferase converts LPA into phosphatidic acid (PA or 1,2-diacyl-sn-glycerol 3-phosphate) by esterifying an acyl-group to the sn-2 position of the glycerol backbone. PA is then transferred to the inner mitochondrial membrane to continue cardiolipin synthesis. Fourth, magnesium-dependent phosphatidate cytidylyltransferase catalyzes the conversion of PA into CDP-diacylglycerol. Fifth, CDP-diacylglycerol--glycerol-3-phosphate 3-phosphatidyltransferase synthesizes phosphatidylglycerophosphate (PGP). Sixth, phosphatidylglycerophosphatase and protein-tyrosine phosphatase dephosphorylates PGP to form phosphatidylglycerol (PG). Last, cardiolipin synthase catalyzes the synthesis of cardiolipin by transferring a phosphatidyl group from a second CDP-diacylglycerol to PG. It requires a divalent metal cation cofactor.

References
PMID 3027100, PMID 3755721, PMID 3015943, PMID 1721057, PMID 16682971, PMID 16141072